Pentose and glucuronate interconversions in Bacteroides coprophilus DSM 18228
Subsystem of AGORA 1.03 Bacteroides coprophilus DSM 18228, a genome-scale metabolic model of Bacteroides coprophilus DSM 18228. It holds 4 reactions and 7 genes.

1. arabinose-5-phosphate isomerase, EC 5.3.1.13
   D-ribulose 5-phosphate(2-) <=> D-Arabinose 5-phosphate  (cytosol)
   Genes: 547042.5.peg.144

2. 2-dehydro-3-deoxygluconokinase, EC 2.7.1.178, 2.7.1.45
   2-Dehydro-3-deoxy-D-gluconate + ATP => 2-Dehydro-3-deoxy-D-gluconate 6-phosphate + ADP + H+  (cytosol)
   Genes: 547042.5.peg.3023 or (547042.5.peg.517 and 547042.5.peg.518)

3. L-ribulose-5-phosphate 3-epimerase
   L-Ribulose 5-phosphate <=> L-Xylulose 5-phosphate  (cytosol)
   Genes: 547042.5.peg.2839

4. UDPglucoseNAD+ oxidoreductase
   H2O + 2 NAD+ + UDPglucose <=> 3 H+ + 2 NADH + UDP-D-glucuronate  (cytosol)
   Genes: 547042.5.peg.1429 or 547042.5.peg.503

Genes: 547042.5.peg.144, 547042.5.peg.3023, 547042.5.peg.517, 547042.5.peg.518, 547042.5.peg.2839, 547042.5.peg.1429, 547042.5.peg.503